One subsystem of Path2Models BMID000000140819, a genome-scale metabolic model of Rhodopseudomonas palustris (strain TIE-1): 37 reactions and 126 genes.
The model assigns no subsystems; reactions are grouped by the KEGG pathway of their KEGG reaction, so a group may be only a fragment of its pathway. Arrows are two-way because the pipeline did not curate directions.

1. Succinate:CoA ligase (ADP-forming), EC 6.2.1.4, 6.2.1.5
   ADP + phosphate + succinyl-CoA(5-) <-> CoA + succinate(2-) + ATP  (intracellular)
   Genes: Rpal_0185 or Rpal_0186

2. Succinate:(acceptor) oxidoreductase, EC 1.3.5.1, 1.3.99.1
   H(+) + succinate(2-) + FAD <-> H(+) + FADH2 + fumarate(2-)  (intracellular)
   Genes: Rpal_0215 or Rpal_0216 or Rpal_0217 or Rpal_0218

3. (S)-malate hydro-lyase (fumarate-forming), EC 4.2.1.2
   H2O + fumarate(2-) <-> (S)-malate  (intracellular)
   Genes: Rpal_1545 or Rpal_4014 or Rpal_4397 or MetaCyc_GHPC_1560_MONOMER or MetaCyc_GHPC_4056_MONOMER

4. (S)-malate:NAD+ oxidoreductase, EC 1.1.1.299, 1.1.1.37, 1.1.1.38
   H(+) + NADH(2-) + oxaloacetate <-> NAD(+) + (S)-malate  (intracellular)
   Genes: Rpal_0187 or MetaCyc_GHPC_2515_MONOMER

5. succinyl-CoA:malate CoA-transferase, EC 2.8.3.-
   succinyl-CoA(5-) + (S)-malate <-> (S)-malyl-CoA + succinate(2-)  (intracellular)
   Genes: Rpal_0185 or Rpal_0186

6. (3S)-3-carboxy-3-hydroxypropanoyl-CoA glyoxylate-lyase (acetyl-CoA-forming), EC 4.1.3.24
   acetyl-CoA(4-) + glyoxylate <-> (S)-malyl-CoA  (intracellular)

7. (S)-3-Hydroxybutanoyl-CoA:NAD+ oxidoreductase, EC 1.1.1.157, 1.1.1.211, 1.1.1.35
   H(+) + NADH(2-) + acetoacetyl-CoA(4-) <-> (S)-3-hydroxybutanoyl-CoA(4-) + NAD(+)  (intracellular)
   Genes: Rpal_0887 or Rpal_4238 or Rpal_5230

8. (S)-3-Hydroxybutanoyl-CoA hydro-lyase, EC 4.2.1.-, 4.2.1.116, 4.2.1.17, 4.2.1.55
   H2O + crotonoyl-CoA(4-) <-> (S)-3-hydroxybutanoyl-CoA(4-)  (intracellular)
   Genes: Rpal_0387 or Rpal_0717 or Rpal_0887 or Rpal_1431 or Rpal_2014 or Rpal_3936 or MetaCyc_GHPC_392_MONOMER or MetaCyc_GHPC_426_MONOMER or MetaCyc_GHPC_490_MONOMER or MetaCyc_GHPC_492_MONOMER or MetaCyc_GHPC_728_MONOMER or MetaCyc_GHPC_1040_MONOMER or MetaCyc_GHPC_1446_MONOMER or MetaCyc_GHPC_1609_MONOMER or MetaCyc_GHPC_1924_MONOMER or MetaCyc_GHPC_1930_MONOMER or MetaCyc_GHPC_1943_MONOMER or MetaCyc_GHPC_1976_MONOMER or MetaCyc_GHPC_1980_MONOMER or MetaCyc_GHPC_1984_MONOMER or MetaCyc_GHPC_2006_MONOMER or MetaCyc_GHPC_2032_MONOMER or MetaCyc_GHPC_2457_MONOMER or MetaCyc_GHPC_2579_MONOMER or MetaCyc_GHPC_2706_MONOMER or MetaCyc_GHPC_3134_MONOMER or MetaCyc_GHPC_3762_MONOMER or MetaCyc_GHPC_3970_MONOMER or MetaCyc_GHPC_3983_MONOMER or MetaCyc_GHPC_4361_MONOMER or MetaCyc_GHPC_4846_MONOMER or MetaCyc_GHPC_4864_MONOMER

9. 5-methyltetrahydrofolate:NAD+ oxidoreductase, EC 1.5.1.20
   H(+) + NADH(2-) + (6R)-5,10-methylenetetrahydrofolate <-> 5-methyltetrahydrofolate(2-) + NAD(+)  (intracellular)
   Genes: Rpal_4223 or MetaCyc_GHPC_4266_MONOMER

10. isocitrate hydro-lyase (cis-aconitate-forming), EC 4.2.1.3
   H2O + cis-aconitate(3-) <-> isocitrate(3-)  (intracellular)
   Genes: Rpal_0199

11. Isocitrate:NADP+ oxidoreductase (decarboxylating), EC 1.1.1.42
   CO(2) + 2-oxoglutarate + NADPH <-> NADP(+) + isocitrate(3-)  (intracellular)
   Genes: Rpal_4362

12. 3-hydroxypropionate:NADP+ oxidoreductase, EC 1.1.1.-, 1.1.1.298
   H(+) + 3-oxopropanoate + NADPH <-> NADP(+) + 3-hydroxypropanoate  (intracellular)
   Genes: Rpal_4764 or MetaCyc_GHPC_4809_MONOMER

13. 3-oxopropanoate:NADP+ oxidoreductase (CoA-malonylating), EC 1.2.1.-, 1.2.1.18, 1.2.1.75
   H(+) + malonyl-CoA(5-) + NADPH <-> CoA + 3-oxopropanoate + NADP(+)  (intracellular)
   Genes: Rpal_3940

14. 5,10-methylenetetrahydrofolate:NADP+ oxidoreductase, EC 1.5.1.5
   (6R)-5,10-methylenetetrahydrofolate + NADP(+) <-> (6R)-5,10-methenyltetrahydrofolate + NADPH  (intracellular)
   Genes: Rpal_0417 or MetaCyc_GHPC_422_MONOMER

15. 5,10-Methenyltetrahydrofolate 5-hydrolase (decyclizing), EC 3.5.4.9, 6.3.4.3
   H2O + (6R)-5,10-methenyltetrahydrofolate <-> H(+) + 10-formyltetrahydrofolate(2-)  (intracellular)
   Genes: Rpal_0417 or MetaCyc_GHPC_422_MONOMER

16. Formate:tetrahydrofolate ligase (ADP-forming), EC 3.5.4.9, 6.3.4.3
   ATP + formate + (6S)-5,6,7,8-tetrahydrofolate <-> 10-formyltetrahydrofolate(2-) + ADP + phosphate  (intracellular)
   Genes: Rpal_0029 or Rpal_3462 or MetaCyc_GHPC_422_MONOMER

17. formate:NADP+ oxidoreductase, EC 1.2.1.2, 1.2.1.43
   formate + NADP(+) <-> CO(2) + NADPH  (intracellular)
   Genes: Rpal_0138 or Rpal_0803 or Rpal_0804 or Rpal_0805 or Rpal_0807 or MetaCyc_GHPC_814_MONOMER or MetaCyc_GHPC_816_MONOMER

18. 2-oxoglutarate:ferredoxin oxidoreductase (decarboxylating), EC 1.2.7.3
   2 H(+) + CO(2) + 2 reduced ferredoxin + succinyl-CoA(5-) <-> CoA + 2 oxidized ferredoxin + 2-oxoglutarate  (intracellular)
   Genes: Rpal_1419 or Rpal_1420 or Rpal_1421 or Rpal_0180 or Rpal_0183 or Rpal_0184 or Rpal_3205

19. carbon-monoxide,water:ferredoxin oxidoreductase, EC 1.2.7.4
   CO(2) + reduced ferredoxin <-> oxidized ferredoxin + H2O + carbon monoxide(1+)  (intracellular)
   Genes: Rpal_1760 or Rpal_2488 or Rpal_4325 or Rpal_4326 or Rpal_4497 or Rpal_5147 or Rpal_5149

20. pyruvate:ferredoxin 2-oxidoreductase (CoA-acetylating), EC 1.2.7.-, 1.2.7.1
   H(+) + CO(2) + reduced ferredoxin + acetyl-CoA(4-) <-> CoA + oxidized ferredoxin + pyruvate  (intracellular)
   Genes: Rpal_0180 or Rpal_3205 or Rpal_3206 or Rpal_3208 or Rpal_3209 or Rpal_4445 or Rpal_4446 or Rpal_5202 or MetaCyc_GHPC_1433_MONOMER or MetaCyc_GHPC_1436_MONOMER

21. ATP:pyruvate,phosphate phosphotransferase, EC 2.7.9.1
   pyruvate + ATP + phosphate <-> H(+) + diphosphate(3-) + AMP + phosphoenolpyruvate  (intracellular)
   Genes: Rpal_1243 or MetaCyc_GHPC_1257_MONOMER

22. phosphate:oxaloacetate carboxy-lyase (adding phosphate;phosphoenolpyruvate-forming), EC 4.1.1.31
   H(+) + oxaloacetate + phosphate <-> CO(2) + H2O + phosphoenolpyruvate  (intracellular)
   Genes: Rpal_1972 or Rpal_0363

23. ATP:pyruvate,water phosphotransferase, EC 2.7.9.2
   H2O + pyruvate + ATP <-> 2 H(+) + AMP + phosphoenolpyruvate + phosphate  (intracellular)
   Genes: Rpal_2513 or Rpal_4673

24. Acetate:CoA ligase (AMP-forming), EC 6.2.1.1
   diphosphate(3-) + AMP + acetyl-CoA(4-) <-> CoA + acetate + ATP  (intracellular)
   Genes: Rpal_0209 or Rpal_2545 or Rpal_3934 or MetaCyc_GHPC_211_MONOMER

25. ATP:acetate phosphotransferase, EC 2.7.2.1, 2.7.2.15
   acetyl phosphate(2-) + ADP <-> acetate + ATP  (intracellular)
   Genes: Rpal_5046 or MetaCyc_GHPC_5099_MONOMER

26. Pyruvate:carbon-dioxide ligase (ADP-forming), EC 6.4.1.1
   pyruvate + ATP + bicarbonate <-> H(+) + oxaloacetate + ADP + phosphate  (intracellular)

27. acetyl-CoA:oxaloacetate C-acetyltransferase [(pro-S)-carboxymethyl-forming, ADP-phosphorylating], EC 2.3.3.8, 4.1.3.6
   CoA + citrate + ATP <-> acetyl-CoA(4-) + oxaloacetate + ADP + phosphate  (intracellular)
   Genes: Rpal_3253 or Rpal_0232 or Rpal_5039

28. Acetyl-CoA:acetyl-CoA C-acetyltransferase, EC 2.3.1.16, 2.3.1.9
   CoA + acetoacetyl-CoA(4-) <-> 2 acetyl-CoA(4-)  (intracellular)
   Genes: Rpal_0532 or Rpal_0886 or Rpal_1903 or Rpal_1956 or Rpal_2547 or Rpal_3607 or Rpal_3956 or Rpal_4236 or Rpal_4830

29. Acetyl-CoA:carbon-dioxide ligase (ADP-forming), EC 6.4.1.2
   H(+) + malonyl-CoA(5-) + ADP + phosphate <-> acetyl-CoA(4-) + ATP + bicarbonate  (intracellular)
   Genes: Rpal_0074 or Rpal_0509 or Rpal_2713 or Rpal_2714

30. Propanoyl-CoA:carbon-dioxide ligase (ADP-forming), EC 6.4.1.3
   H(+) + (S)-methylmalonyl-CoA(5-) + ADP + phosphate <-> ATP + bicarbonate + propionyl-CoA(4-)  (intracellular)
   Genes: Rpal_3585 or Rpal_3618

31. acetyl-CoA:phosphate acetyltransferase, EC 2.3.1.8
   CoA + acetyl phosphate(2-) <-> acetyl-CoA(4-) + phosphate  (intracellular)
   Genes: MetaCyc_GHPC_5100_MONOMER

32. (3S)-citryl-CoA oxaloacetate-lyase (acetyl-CoA-forming), EC 4.1.3.34
   acetyl-CoA(4-) + oxaloacetate <-> (3S)-citryl-CoA(6-)  (intracellular)
   Genes: MetaCyc_GHPC_234_MONOMER or MetaCyc_GHPC_5092_MONOMER

33. citrate hydro-lyase (cis-aconitate-forming), EC 4.2.1.3, 4.2.1.4
   H2O + cis-aconitate(3-) <-> citrate  (intracellular)
   Genes: Rpal_0199 or MetaCyc_GHPC_201_MONOMER

34. (R)-Methylmalonyl-CoA CoA-carbonylmutase, EC 5.4.99.2
   succinyl-CoA(5-) <-> (R)-methylmalonyl-CoA(5-)  (intracellular)
   Genes: Rpal_2039 or Rpal_2041

35. Methylmalonyl-CoA epimerase, EC 5.1.99.1
   (R)-methylmalonyl-CoA(5-) <-> (S)-methylmalonyl-CoA(5-)  (intracellular)
   Genes: Rpal_3282

36. 3-Hydroxypropionyl-CoA hydro-lyase, EC 4.2.1.116, 4.2.1.17
   H2O + acryloyl-CoA(4-) <-> 3-hydroxypropanoyl-CoA(4-)  (intracellular)
   Genes: Rpal_0387 or Rpal_0717 or Rpal_0887 or Rpal_1431 or Rpal_2014 or Rpal_3936 or MetaCyc_GHPC_3976_MONOMER

37. (3S)-citramalyl-CoA hydro-lyase (mesaconyl-C4-CoA-forming)
   (3S)-citramalyl-CoA(5-) <-> mesaconyl-C4-CoA + H2O  (intracellular)
   Genes: Rpal_1800

Genes: Rpal_0209, Rpal_2545, Rpal_3934, MetaCyc_GHPC_211_MONOMER, Rpal_1419, Rpal_1420, Rpal_1421, Rpal_0180, Rpal_0183, Rpal_0184, Rpal_3205, Rpal_0185, Rpal_0186, Rpal_1545, Rpal_4014, Rpal_4397, MetaCyc_GHPC_1560_MONOMER, MetaCyc_GHPC_4056_MONOMER, Rpal_0199, MetaCyc_GHPC_201_MONOMER, Rpal_0187, MetaCyc_GHPC_2515_MONOMER, Rpal_0887, Rpal_4238, Rpal_5230, Rpal_0387, Rpal_0717, Rpal_1431, Rpal_2014, Rpal_3936, MetaCyc_GHPC_392_MONOMER, MetaCyc_GHPC_426_MONOMER, MetaCyc_GHPC_490_MONOMER, MetaCyc_GHPC_492_MONOMER, MetaCyc_GHPC_728_MONOMER, MetaCyc_GHPC_1040_MONOMER, MetaCyc_GHPC_1446_MONOMER, MetaCyc_GHPC_1609_MONOMER, MetaCyc_GHPC_1924_MONOMER, MetaCyc_GHPC_1930_MONOMER, MetaCyc_GHPC_1943_MONOMER, MetaCyc_GHPC_1976_MONOMER, MetaCyc_GHPC_1980_MONOMER, MetaCyc_GHPC_1984_MONOMER, MetaCyc_GHPC_2006_MONOMER, MetaCyc_GHPC_2032_MONOMER, MetaCyc_GHPC_2457_MONOMER, MetaCyc_GHPC_2579_MONOMER, MetaCyc_GHPC_2706_MONOMER, MetaCyc_GHPC_3134_MONOMER, MetaCyc_GHPC_3762_MONOMER, MetaCyc_GHPC_3970_MONOMER, MetaCyc_GHPC_3983_MONOMER, MetaCyc_GHPC_4361_MONOMER, MetaCyc_GHPC_4846_MONOMER, MetaCyc_GHPC_4864_MONOMER, Rpal_0532, Rpal_0886, Rpal_1903, Rpal_1956, Rpal_2547, Rpal_3607, Rpal_3956, Rpal_4236, Rpal_4830, Rpal_4764, MetaCyc_GHPC_4809_MONOMER, Rpal_2039, Rpal_2041, Rpal_3282, Rpal_3585, Rpal_3618, MetaCyc_GHPC_3976_MONOMER, Rpal_5046, MetaCyc_GHPC_5099_MONOMER, Rpal_4362, Rpal_1972, Rpal_0363, Rpal_1243, MetaCyc_GHPC_1257_MONOMER, Rpal_0074, Rpal_0509, Rpal_2713, Rpal_2714, Rpal_3940, Rpal_0215, Rpal_0216, Rpal_0217, Rpal_0218, Rpal_4223, MetaCyc_GHPC_4266_MONOMER, Rpal_0417, MetaCyc_GHPC_422_MONOMER, Rpal_1760, Rpal_2488, Rpal_4325, Rpal_4326, Rpal_4497, Rpal_5147, Rpal_5149, Rpal_0138, Rpal_0803, Rpal_0804, Rpal_0805, Rpal_0807, MetaCyc_GHPC_814_MONOMER, MetaCyc_GHPC_816_MONOMER, Rpal_0029, Rpal_3462, Rpal_3206, Rpal_3208, Rpal_3209, Rpal_4445, Rpal_4446, Rpal_5202, MetaCyc_GHPC_1433_MONOMER, MetaCyc_GHPC_1436_MONOMER, Rpal_3253, Rpal_0232, Rpal_5039, Rpal_2513, Rpal_4673, Rpal_1800, MetaCyc_GHPC_5100_MONOMER, MetaCyc_GHPC_234_MONOMER, MetaCyc_GHPC_5092_MONOMER

Subsystem: Carbon fixation pathways in prokaryotes